Lactobacillus plantarum strain Nizo2753 (Tjmoutinho/Lactobacillus): Transport
Organism: Lactiplantibacillus plantarum
105 reactions and 110 genes.
The model file names no subsystems; reactions are grouped by the subsystem or pathway that their identifiers have in BiGG, VMH, KEGG or MetaCyc, so a group may be only a fragment of its pathway.

1. hydrogenase (ubiquinone-8: 2 protons) (rxn10118_c), EC 1.18.99.1
   2 H+ [cytosol] + H2 [cytosol] + Ubiquinone-8 [cytosol] -> 2 H+ [extracellular] + Ubiquinol-8 [cytosol]
   Genes: 1590_._209_._peg_._2116

2. L-methionine R-oxide transport via ABC system (rxn05614_c)
   H2O [cytosol] + ATP [cytosol] + L-methionine R-oxide [extracellular] -> ADP [cytosol] + Phosphate [cytosol] + H+ [cytosol] + L-methionine R-oxide [cytosol]
   Genes: (1590_._209_._peg_._2757 or 1590_._209_._peg_._397) and (1590_._209_._peg_._2758 or 1590_._209_._peg_._398)

3. Lead (Pb+2) ABC transporter (rxn10344_c)
   H2O [cytosol] + ATP [cytosol] + Pb [cytosol] -> ADP [cytosol] + Phosphate [cytosol] + H+ [cytosol] + Pb [extracellular]
   Genes: 1590_._209_._peg_._1399 or 1590_._209_._peg_._2816 or 1590_._209_._peg_._2846

4. glycine transport in/out via proton symport (rxn05582_c), EC 2.A.3.1.-
   Glycine [extracellular] + H+ [extracellular] <-> Glycine [cytosol] + H+ [cytosol]
   Genes: 1590_._209_._peg_._2660 or 1590_._209_._peg_._2825 or 1590_._209_._peg_._340

5. oligopeptide-transporting ATPase (rxn05542_c), EC 3.6.3.23, 3.A.1.5.-
   H2O [cytosol] + ATP [cytosol] + L-alanylglycine [extracellular] -> ADP [cytosol] + Phosphate [cytosol] + H+ [cytosol] + L-alanylglycine [cytosol]
   Genes: 1590_._209_._peg_._2035 or 1590_._209_._peg_._2037 or 1590_._209_._peg_._2036 or (1590_._209_._peg_._1801 or 1590_._209_._peg_._1822 or 1590_._209_._peg_._1885 or 1590_._209_._peg_._1981 or 1590_._209_._peg_._1982 or 1590_._209_._peg_._2039 or 1590_._209_._peg_._2334)

6. Dipeptide transport via ABC system (ala-thr) (rxn05545_c), EC 3.A.1.5.-
   H2O [cytosol] + ATP [cytosol] + ala-L-Thr-L [extracellular] -> ADP [cytosol] + Phosphate [cytosol] + H+ [cytosol] + ala-L-Thr-L [cytosol]
   Genes: 1590_._209_._peg_._2035 or 1590_._209_._peg_._2037 or 1590_._209_._peg_._2036 or (1590_._209_._peg_._1801 or 1590_._209_._peg_._1822 or 1590_._209_._peg_._1885 or 1590_._209_._peg_._1981 or 1590_._209_._peg_._1982 or 1590_._209_._peg_._2039 or 1590_._209_._peg_._2334)

7. Dipeptide transport via ABC system (ala-glu) (rxn05541_c), EC 3.A.1.5.-
   H2O [cytosol] + ATP [cytosol] + ala-L-glu-L [extracellular] -> ADP [cytosol] + Phosphate [cytosol] + H+ [cytosol] + ala-L-glu-L [cytosol]
   Genes: 1590_._209_._peg_._2035 or 1590_._209_._peg_._2037 or 1590_._209_._peg_._2036 or (1590_._209_._peg_._1801 or 1590_._209_._peg_._1822 or 1590_._209_._peg_._1885 or 1590_._209_._peg_._1981 or 1590_._209_._peg_._1982 or 1590_._209_._peg_._2039 or 1590_._209_._peg_._2334)

8. salicin transport via PEP:Pyr PTS (rxn05647_c)
   Phosphoenolpyruvate [cytosol] + Salicin [extracellular] <-> Pyruvate [cytosol] + Salicin-6P [cytosol]
   Genes: (1590_._209_._peg_._1038 or 1590_._209_._peg_._1125 or 1590_._209_._peg_._1129) and (1590_._209_._peg_._1038 or 1590_._209_._peg_._1125 or 1590_._209_._peg_._1129) and (1590_._209_._peg_._1038 or 1590_._209_._peg_._1125 or 1590_._209_._peg_._1129 or 1590_._209_._peg_._675) and 1590_._209_._peg_._2029

9. D-glucosamine transport via PEP:Pyr PTS (rxn05569_c)
   Phosphoenolpyruvate [cytosol] + GLUM [extracellular] <-> Pyruvate [cytosol] + D-Glucosamine phosphate [cytosol]
   Genes: 1590_._209_._peg_._2029

10. D-fructose transport via PEP:Pyr PTS (rxn05560_c)
   Phosphoenolpyruvate [cytosol] + D-Fructose [extracellular] <-> Pyruvate [cytosol] + D-fructose-1-phosphate [cytosol]
   Genes: 1590_._209_._peg_._2029 and 1590_._209_._peg_._96 and 1590_._209_._peg_._96 and 1590_._209_._peg_._96

11. mannitol transport via PEP:Pyr PTS (rxn05617_c)
   Phosphoenolpyruvate [cytosol] + D-Mannitol [extracellular] <-> Pyruvate [cytosol] + D-mannitol-1-phosphate [cytosol]
   Genes: 1590_._209_._peg_._2029 and 1590_._209_._peg_._813 and 1590_._209_._peg_._815 and 1590_._209_._peg_._815

12. maltose transport via PEP:Pyr PTS (rxn05607_c)
   Phosphoenolpyruvate [cytosol] + Maltose [extracellular] <-> Pyruvate [cytosol] + maltose-6-phosphate [cytosol]
   Genes: 1590_._209_._peg_._2029

13. sucrose transport via PEP:Pyr PTS (rxn05655_c)
   Phosphoenolpyruvate [cytosol] + Sucrose [extracellular] <-> Pyruvate [cytosol] + 6-Phosphosucrose [cytosol]
   Genes: (1590_._209_._peg_._1264 or 1590_._209_._peg_._1968) and (1590_._209_._peg_._1264 or 1590_._209_._peg_._1968) and 1590_._209_._peg_._2029

14. Galactitol transport via PEP:Pyr PTS (rxn05567_c)
   Phosphoenolpyruvate [cytosol] + Dulcose [extracellular] <-> Pyruvate [cytosol] + Galactitol 1-phosphate [cytosol]
   Genes: 1590_._209_._peg_._1063 and 1590_._209_._peg_._1064 and 1590_._209_._peg_._2029

15. N-Acetyl-D-glucosamine transport via PEP:Pyr PTS (rxn05485_c)
   Phosphoenolpyruvate [cytosol] + N-Acetyl-D-glucosamine [extracellular] <-> Pyruvate [cytosol] + N-Acetyl-D-glucosamine 6-phosphate [cytosol]
   Genes: (1590_._209_._peg_._1463 or 1590_._209_._peg_._2985) and (1590_._209_._peg_._1463 or 1590_._209_._peg_._2985) and 1590_._209_._peg_._2029

16. arbutin transport via PEP:Pyr PTS (rxn05501_c)
   Phosphoenolpyruvate [cytosol] + Ursin [extracellular] <-> Pyruvate [cytosol] + Arbutin-6P [cytosol]
   Genes: (1590_._209_._peg_._1038 or 1590_._209_._peg_._1125 or 1590_._209_._peg_._1129) and (1590_._209_._peg_._1038 or 1590_._209_._peg_._1125 or 1590_._209_._peg_._1129) and (1590_._209_._peg_._1038 or 1590_._209_._peg_._1125 or 1590_._209_._peg_._1129 or 1590_._209_._peg_._675) and 1590_._209_._peg_._2029

17. D-sorbitol transport via PEP:Pyr PTS (rxn10184_c)
   Phosphoenolpyruvate [cytosol] + Sorbitol [extracellular] <-> Pyruvate [cytosol] + Sorbitol 6-phosphate [cytosol]
   Genes: 1590_._209_._peg_._1769 and 1590_._209_._peg_._1771 and 1590_._209_._peg_._2029

18. D-mannose transport via PEP:Pyr PTS (rxn05610_c)
   Phosphoenolpyruvate [cytosol] + D-Mannose [extracellular] <-> Pyruvate [cytosol] + D-mannose-6-phosphate [cytosol]
   Genes: 1590_._209_._peg_._2454 or ((1590_._209_._peg_._2450 or 1590_._209_._peg_._2451 or 1590_._209_._peg_._2456) and (1590_._209_._peg_._2450 or 1590_._209_._peg_._2451 or 1590_._209_._peg_._2456) and 1590_._209_._peg_._2029 and 1590_._209_._peg_._2455)

19. D-glucose transport via PEP:Pyr PTS (rxn05226_c)
   D-Glucose [extracellular] + Phosphoenolpyruvate [cytosol] <-> Pyruvate [cytosol] + D-glucose-6-phosphate [cytosol]
   Genes: 1590_._209_._peg_._2029

20. trehalose transport via PEP:Pyr PTS (rxn02005_c)
   Phosphoenolpyruvate [cytosol] + TRHL [extracellular] <-> Pyruvate [cytosol] + Trehalose 6-phosphate [cytosol]
   Genes: (1590_._209_._peg_._1245 or 1590_._209_._peg_._793 or 1590_._209_._peg_._794) and (1590_._209_._peg_._1245 or 1590_._209_._peg_._793 or 1590_._209_._peg_._794) and 1590_._209_._peg_._2029

21. cellobiose transport via PEP:Pyr PTS (rxn05518_c)
   Phosphoenolpyruvate [cytosol] + CELB [extracellular] <-> Pyruvate [cytosol] + cellobiose 6-phoshate [cytosol]
   Genes: ((1590_._209_._peg_._1134 or 1590_._209_._peg_._1328 or 1590_._209_._peg_._1427 or 1590_._209_._peg_._2092 or 1590_._209_._peg_._674 or 1590_._209_._peg_._774 or 1590_._209_._peg_._977) and (1590_._209_._peg_._2502 or 1590_._209_._peg_._676)) or (1590_._209_._peg_._1428 or 1590_._209_._peg_._2501 or 1590_._209_._peg_._675)

22. Cadmium-translocating P-type ATPase (rxn05516_c), EC 3.6.3.3, 3.6.3.46, 3.A.3.-.-
   H2O [cytosol] + ATP [cytosol] + Cd2+ [cytosol] -> ADP [cytosol] + Phosphate [cytosol] + H+ [cytosol] + Cd2+ [extracellular]
   Genes: 1590_._209_._peg_._1399 or 1590_._209_._peg_._2816 or 1590_._209_._peg_._2846

23. ATP phosphohydrolase (glycerol-3-phosphate-importing) (rxn05158_c), EC 3.6.3.20, 7.6.2.j
   H2O [cytosol] + ATP [cytosol] + Glycerol-3-phosphate [extracellular] -> ADP [cytosol] + Phosphate [cytosol] + H+ [cytosol] + Glycerol-3-phosphate [cytosol]
   Genes: 1590_._209_._peg_._728 or 1590_._209_._peg_._729

24. H2Ot5 (rxn05319_c)
   H2O [cytosol] -> H2O [extracellular]

25. Na+/glutamate symport (rxn05298_c)
   L-Glutamate [extracellular] + Na+ [extracellular] <-> L-Glutamate [cytosol] + Na+ [cytosol]
   Genes: 1590_._209_._peg_._1586

26. oligopeptide-transporting ATPase (rxn05539_c), EC 3.6.3.23, 3.A.1.5.-
   H2O [cytosol] + ATP [cytosol] + Cys-Gly [extracellular] -> ADP [cytosol] + Phosphate [cytosol] + H+ [cytosol] + Cys-Gly [cytosol]
   Genes: 1590_._209_._peg_._2035 or 1590_._209_._peg_._2037 or 1590_._209_._peg_._2036 or (1590_._209_._peg_._1801 or 1590_._209_._peg_._1822 or 1590_._209_._peg_._1885 or 1590_._209_._peg_._1981 or 1590_._209_._peg_._1982 or 1590_._209_._peg_._2039 or 1590_._209_._peg_._2334)

27. D-gluconate transport via proton symport, reversible (rxn05571_c)
   H+ [extracellular] + GLCN [extracellular] <-> H+ [cytosol] + GLCN [cytosol]
   Genes: 1590_._209_._peg_._2051

28. Ammonia transport via diffusion (rxn05466_c)
   NH3 [extracellular] <-> NH3 [cytosol]
   Genes: 1590_._209_._peg_._858

29. iron (II) transport via ABC system (rxn05555_c)
   H2O [cytosol] + ATP [cytosol] + Fe2+ [extracellular] -> ADP [cytosol] + Phosphate [cytosol] + H+ [cytosol] + Fe2+ [cytosol]
   Genes: 1590_._209_._peg_._616

30. oligopeptide-transporting ATPase (rxn05535_c), EC 3.6.3.23, 3.A.1.5.-
   H2O [cytosol] + ATP [cytosol] + Gly-Met [extracellular] -> ADP [cytosol] + Phosphate [cytosol] + H+ [cytosol] + Gly-Met [cytosol]
   Genes: 1590_._209_._peg_._2035 or 1590_._209_._peg_._2037 or 1590_._209_._peg_._2036 or (1590_._209_._peg_._1801 or 1590_._209_._peg_._1822 or 1590_._209_._peg_._1885 or 1590_._209_._peg_._1981 or 1590_._209_._peg_._1982 or 1590_._209_._peg_._2039 or 1590_._209_._peg_._2334)

31. phosphate-transporting ATPase (rxn05145_c), EC 3.6.3.27, 3.A.1.7.-, 7.3.2.1
   H2O [cytosol] + ATP [cytosol] + Phosphate [extracellular] <-> ADP [cytosol] + 2 Phosphate [cytosol] + H+ [cytosol]
   Genes: (1590_._209_._peg_._2363 or 1590_._209_._peg_._2364) and (1590_._209_._peg_._2367 or 1590_._209_._peg_._2377) and 1590_._209_._peg_._2365 and 1590_._209_._peg_._2366

32. nonpolar-amino-acid-transporting ATPase (rxn05219_c), EC 3.6.3.22
   H2O [cytosol] + ATP [cytosol] + L-Methionine [extracellular] -> ADP [cytosol] + Phosphate [cytosol] + L-Methionine [cytosol] + H+ [cytosol]
   Genes: (1590_._209_._peg_._2757 or 1590_._209_._peg_._397) and (1590_._209_._peg_._2758 or 1590_._209_._peg_._398)

33. cytochrome oxidase bo3 (ubiquinol-8: 2.5 protons) (rxn10113_c)
   0.5 O2 [cytosol] + 2.5 H+ [cytosol] + Ubiquinol-8 [cytosol] -> H2O [cytosol] + 2.5 H+ [extracellular] + Ubiquinone-8 [cytosol]
   Genes: 1590_._209_._peg_._2115 and 1590_._209_._peg_._2116

34. Choline ABC transport (rxn05184_c)
   H2O [cytosol] + ATP [cytosol] + Choline sulfate [extracellular] -> ADP [cytosol] + Phosphate [cytosol] + H+ [cytosol] + Choline sulfate [cytosol]
   Genes: 1590_._209_._peg_._520

35. zinc transport via ABC system (rxn05150_c), EC 3.A.1.15.-, 7.2.2.s
   H2O [cytosol] + ATP [cytosol] + Zn2+ [extracellular] -> ADP [cytosol] + Phosphate [cytosol] + Zn2+ [cytosol] + H+ [cytosol]
   Genes: 1590_._209_._peg_._1003

36. choline transport via ABC system (rxn05159_c)
   H2O [cytosol] + ATP [cytosol] + Choline [extracellular] -> ADP [cytosol] + Phosphate [cytosol] + H+ [cytosol] + Choline [cytosol]
   Genes: 1590_._209_._peg_._520

37. oligopeptide-transporting ATPase (rxn05533_c), EC 3.6.3.23, 3.A.1.5.-
   H2O [cytosol] + ATP [cytosol] + ala-L-asp-L [extracellular] -> ADP [cytosol] + Phosphate [cytosol] + H+ [cytosol] + ala-L-asp-L [cytosol]
   Genes: 1590_._209_._peg_._2035 or 1590_._209_._peg_._2037 or 1590_._209_._peg_._2036 or (1590_._209_._peg_._1801 or 1590_._209_._peg_._1822 or 1590_._209_._peg_._1885 or 1590_._209_._peg_._1981 or 1590_._209_._peg_._1982 or 1590_._209_._peg_._2039 or 1590_._209_._peg_._2334)

38. Gly-Phe ABC transporters (rxn12850_c), EC 3.A.1.5.-
   H2O [cytosol] + ATP [cytosol] + Gly-Phe [extracellular] -> ADP [cytosol] + Phosphate [cytosol] + H+ [cytosol] + Gly-Phe [cytosol]
   Genes: 1590_._209_._peg_._2035 or 1590_._209_._peg_._2037 or 1590_._209_._peg_._2036 or (1590_._209_._peg_._1801 or 1590_._209_._peg_._1822 or 1590_._209_._peg_._1885 or 1590_._209_._peg_._1981 or 1590_._209_._peg_._1982 or 1590_._209_._peg_._2039 or 1590_._209_._peg_._2334)

39. D-serine transport via proton symport (rxn05649_c), EC 2.A.3.1.-
   H+ [extracellular] + D-Serine [extracellular] <-> H+ [cytosol] + D-Serine [cytosol]
   Genes: 1590_._209_._peg_._2660 or 1590_._209_._peg_._2825 or 1590_._209_._peg_._340

40. SERt2 (rxn05307_c), EC 2.A.42.-.-
   L-Serine [extracellular] + H+ [extracellular] <-> L-Serine [cytosol] + H+ [cytosol]
   Genes: (1590_._209_._peg_._2660 or 1590_._209_._peg_._2825 or 1590_._209_._peg_._340) or 1590_._209_._peg_._951

41. D-xylose transport in via proton symport (rxn05671_c)
   H+ [extracellular] + Xylose [extracellular] <-> H+ [cytosol] + Xylose [cytosol]
   Genes: 1590_._209_._peg_._2237 or 1590_._209_._peg_._875

42. ferrichrome transport via ABC system (rxn05188_c)
   H2O [cytosol] + ATP [cytosol] + Ferrichrome [extracellular] -> ADP [cytosol] + Phosphate [cytosol] + H+ [cytosol] + Ferrichrome [cytosol]
   Genes: 1590_._209_._peg_._1352

43. D-methionine transport via ABC system (rxn05183_c), EC 7.4.2.j
   H2O [cytosol] + ATP [cytosol] + D-Methionine [extracellular] -> ADP [cytosol] + Phosphate [cytosol] + H+ [cytosol] + D-Methionine [cytosol]
   Genes: (1590_._209_._peg_._2757 or 1590_._209_._peg_._397) and (1590_._209_._peg_._2758 or 1590_._209_._peg_._398)

44. Butyro-betaine ABC transport (rxn05193_c)
   H2O [cytosol] + ATP [cytosol] + Butyro-betaine [extracellular] -> ADP [cytosol] + Phosphate [cytosol] + H+ [cytosol] + Butyro-betaine [cytosol]
   Genes: 1590_._209_._peg_._842 and 1590_._209_._peg_._843 and 1590_._209_._peg_._843

45. Gly-Cys ABC transporters (rxn12848_c), EC 3.A.1.5.-
   H2O [cytosol] + ATP [cytosol] + Gly-Cys [extracellular] -> ADP [cytosol] + Phosphate [cytosol] + H+ [cytosol] + Gly-Cys [cytosol]
   Genes: 1590_._209_._peg_._2035 or 1590_._209_._peg_._2037 or 1590_._209_._peg_._2036 or (1590_._209_._peg_._1801 or 1590_._209_._peg_._1822 or 1590_._209_._peg_._1885 or 1590_._209_._peg_._1981 or 1590_._209_._peg_._1982 or 1590_._209_._peg_._2039 or 1590_._209_._peg_._2334)

46. Xanthine ion-coupled transport (rxn05202_c), EC 2.A.40.-.-
   H+ [extracellular] + XAN [extracellular] <-> H+ [cytosol] + XAN [cytosol]
   Genes: 1590_._209_._peg_._2564

47. oligopeptide-transporting ATPase (rxn05547_c), EC 3.6.3.23, 3.A.1.5.-
   H2O [cytosol] + ATP [cytosol] + Gly-Gln [extracellular] -> ADP [cytosol] + Phosphate [cytosol] + H+ [cytosol] + Gly-Gln [cytosol]
   Genes: 1590_._209_._peg_._2035 or 1590_._209_._peg_._2037 or 1590_._209_._peg_._2036 or (1590_._209_._peg_._1801 or 1590_._209_._peg_._1822 or 1590_._209_._peg_._1885 or 1590_._209_._peg_._1981 or 1590_._209_._peg_._1982 or 1590_._209_._peg_._2039 or 1590_._209_._peg_._2334)

48. allantoin transport in via proton symport (rxn05682_c)
   H+ [extracellular] + Allantoin [extracellular] <-> H+ [cytosol] + Allantoin [cytosol]
   Genes: 1590_._209_._peg_._2854

49. riboflavin transport in via proton symport (rxn05645_c)
   H+ [extracellular] + Riboflavin [extracellular] <-> H+ [cytosol] + Riboflavin [cytosol]
   Genes: 1590_._209_._peg_._278

50. D-alanine transport via proton symport (rxn05494_c), EC 2.A.3.1.-
   H+ [extracellular] + D-Alanine [extracellular] <-> H+ [cytosol] + D-Alanine [cytosol]
   Genes: (1590_._209_._peg_._2660 or 1590_._209_._peg_._2825 or 1590_._209_._peg_._340) or (1590_._209_._peg_._2660 or 1590_._209_._peg_._2825 or 1590_._209_._peg_._340)

51. cytosine transport in via proton symport (rxn05527_c)
   H+ [extracellular] + Cytosine [extracellular] <-> H+ [cytosol] + Cytosine [cytosol]
   Genes: 1590_._209_._peg_._2854

52. Na+/malate symporter (rxn05207_c)
   L-Malate [extracellular] + Na+ [extracellular] <-> L-Malate [cytosol] + Na+ [cytosol]
   Genes: 1590_._209_._peg_._1852 or 1590_._209_._peg_._2135

53. a-ketoglutarate/malate translocator, extracellular (rxn09699_c)
   2-Oxoglutarate [cytosol] + L-Malate [extracellular] <-> 2-Oxoglutarate [extracellular] + L-Malate [cytosol]
   Genes: 1590_._209_._peg_._2147

54. Transport of a-ketoglutarate, extracellular (rxn05493_c), EC 2.A.1.6.-
   2-Oxoglutarate [extracellular] + H+ [extracellular] <-> 2-Oxoglutarate [cytosol] + H+ [cytosol]
   Genes: 1590_._209_._peg_._1852 or 1590_._209_._peg_._2135

55. Maltose permease MAL31 (rxn05605_c), EC 2.A.56.-.-
   H+ [extracellular] + L-Malate [extracellular] <-> H+ [cytosol] + L-Malate [cytosol]
   Genes: 1590_._209_._peg_._1852 or 1590_._209_._peg_._2135

56. Thiamine transporter (rxn09657_c)
   H+ [extracellular] + Thiamin [extracellular] <-> H+ [cytosol] + Thiamin [cytosol]
   Genes: 1590_._209_._peg_._2854

57. L-lactate reversible transport via proton symport (rxn05602_c)
   H+ [extracellular] + L-Lactate [extracellular] <-> H+ [cytosol] + L-Lactate [cytosol]
   Genes: 1590_._209_._peg_._337

58. L-lysine reversible transport via proton symport (rxn09674_c)
   L-Lysine [extracellular] + H+ [extracellular] <-> L-Lysine [cytosol] + H+ [cytosol]
   Genes: 1590_._209_._peg_._2212

59. Glycine betaine transport via ABC system (rxn05181_c), EC 3.A.1.12.-
   H2O [cytosol] + ATP [cytosol] + BET [extracellular] -> ADP [cytosol] + Phosphate [cytosol] + H+ [cytosol] + BET [cytosol]
   Genes: (1590_._209_._peg_._842 and 1590_._209_._peg_._843 and 1590_._209_._peg_._843) or 1590_._209_._peg_._842

60. Gly-Try ABC transporters (rxn12851_c), EC 3.A.1.5.-
   H2O [cytosol] + ATP [cytosol] + Gly-Tyr [extracellular] -> ADP [cytosol] + Phosphate [cytosol] + H+ [cytosol] + Gly-Tyr [cytosol]
   Genes: 1590_._209_._peg_._2035 or 1590_._209_._peg_._2037 or 1590_._209_._peg_._2036 or (1590_._209_._peg_._1801 or 1590_._209_._peg_._1822 or 1590_._209_._peg_._1885 or 1590_._209_._peg_._1981 or 1590_._209_._peg_._1982 or 1590_._209_._peg_._2039 or 1590_._209_._peg_._2334)

61. ATP phosphohydrolase (ferric-ion-transporting) (rxn05195_c), EC 3.6.3.30, 7.2.2.e
   H2O [cytosol] + ATP [cytosol] + fe3 [extracellular] -> ADP [cytosol] + Phosphate [cytosol] + H+ [cytosol] + fe3 [cytosol]

62. Proton sodium antiport (rxn05209_c)
   H+ [cytosol] + Na+ [extracellular] <-> H+ [extracellular] + Na+ [cytosol]
   Genes: (1590_._209_._peg_._1073 or 1590_._209_._peg_._1579 or 1590_._209_._peg_._1753) or (1590_._209_._peg_._1022 or 1590_._209_._peg_._2305 or 1590_._209_._peg_._2593 or 1590_._209_._peg_._2639) or (1590_._209_._peg_._1022 or 1590_._209_._peg_._2305 or 1590_._209_._peg_._2593 or 1590_._209_._peg_._2639)

63. manganese transport in via proton symport (rxn05618_c), EC 2.A.55.-.-
   Mn2+ [extracellular] + H+ [extracellular] -> Mn2+ [cytosol] + H+ [cytosol]
   Genes: 1590_._209_._peg_._1442 or 1590_._209_._peg_._1622 or 1590_._209_._peg_._752 or 1590_._209_._peg_._784

64. cobalt transport in/out via permease (no H+) (rxn10474_c)
   Co2+ [cytosol] <-> Co2+ [extracellular]
   Genes: 1590_._209_._peg_._1737 or 1590_._209_._peg_._2

65. arsenobetaine transport in via ABC system (rxn05504_c)
   H2O [cytosol] + ATP [cytosol] + ARSENOBETAINE [extracellular] -> ADP [cytosol] + Phosphate [cytosol] + H+ [cytosol] + ARSENOBETAINE [cytosol]
   Genes: 1590_._209_._peg_._842 and 1590_._209_._peg_._843 and 1590_._209_._peg_._843

66. L-methionine S-oxide transport via ABC system (rxn05613_c)
   H2O [cytosol] + ATP [cytosol] + L-Methionine S-oxide [extracellular] -> ADP [cytosol] + Phosphate [cytosol] + H+ [cytosol] + L-Methionine S-oxide [cytosol]
   Genes: (1590_._209_._peg_._2757 or 1590_._209_._peg_._397) and (1590_._209_._peg_._2758 or 1590_._209_._peg_._398)

67. Mercury (Hg+2) ABC transporter (rxn10343_c)
   H2O [cytosol] + ATP [cytosol] + Hg2+ [cytosol] -> ADP [cytosol] + Phosphate [cytosol] + H+ [cytosol] + Hg2+ [extracellular]
   Genes: 1590_._209_._peg_._1399 or 1590_._209_._peg_._2816 or 1590_._209_._peg_._2846

68. oligopeptide-transporting ATPase (rxn05544_c), EC 3.6.3.23, 3.A.1.5.-
   H2O [cytosol] + ATP [cytosol] + Ala-Leu [extracellular] -> ADP [cytosol] + Phosphate [cytosol] + H+ [cytosol] + Ala-Leu [cytosol]
   Genes: 1590_._209_._peg_._2035 or 1590_._209_._peg_._2037 or 1590_._209_._peg_._2036 or (1590_._209_._peg_._1801 or 1590_._209_._peg_._1822 or 1590_._209_._peg_._1885 or 1590_._209_._peg_._1981 or 1590_._209_._peg_._1982 or 1590_._209_._peg_._2039 or 1590_._209_._peg_._2334)

69. oligopeptide-transporting ATPase (rxn05537_c), EC 3.6.3.23
   H2O [cytosol] + ATP [cytosol] + gly-asp-L [extracellular] -> ADP [cytosol] + Phosphate [cytosol] + H+ [cytosol] + gly-asp-L [cytosol]
   Genes: 1590_._209_._peg_._2035 or 1590_._209_._peg_._2037 or 1590_._209_._peg_._2036 or (1590_._209_._peg_._1801 or 1590_._209_._peg_._1822 or 1590_._209_._peg_._1885 or 1590_._209_._peg_._1981 or 1590_._209_._peg_._1982 or 1590_._209_._peg_._2039 or 1590_._209_._peg_._2334)

70. cytochrome oxidase bd (menaquinol-8: 2 protons) (rxn10806_c)
   0.5 O2 [cytosol] + 2 H+ [cytosol] + Menaquinol 8 [cytosol] -> H2O [cytosol] + 2 H+ [extracellular] + Menaquinone 8 [cytosol]
   Genes: 1590_._209_._peg_._2116 or 1590_._209_._peg_._2115

71. monosaccharide-transporting ATPase (rxn05160_c), EC 3.6.3.17
   H2O [cytosol] + ATP [cytosol] + D-Ribose [extracellular] -> ADP [cytosol] + Phosphate [cytosol] + H+ [cytosol] + D-Ribose [cytosol]
   Genes: 1590_._209_._peg_._1775

72. Hypoxanthine ion-coupled transport (rxn05201_c)
   H+ [extracellular] + HYXN [extracellular] <-> H+ [cytosol] + HYXN [cytosol]
   Genes: 1590_._209_._peg_._1167 or 1590_._209_._peg_._2562

73. Crotono-betaine ABC transport (rxn05192_c)
   H2O [cytosol] + ATP [cytosol] + crotonobetaine [extracellular] -> ADP [cytosol] + Phosphate [cytosol] + H+ [cytosol] + crotonobetaine [cytosol]
   Genes: 1590_._209_._peg_._842 and 1590_._209_._peg_._843 and 1590_._209_._peg_._843

74. Dipeptide transport via ABC system (gly-pro-L) (rxn05538_c), EC 3.A.1.5.-
   H2O [cytosol] + ATP [cytosol] + gly-pro-L [extracellular] -> ADP [cytosol] + Phosphate [cytosol] + H+ [cytosol] + gly-pro-L [cytosol]
   Genes: 1590_._209_._peg_._2035 or 1590_._209_._peg_._2037 or 1590_._209_._peg_._2036 or (1590_._209_._peg_._1801 or 1590_._209_._peg_._1822 or 1590_._209_._peg_._1885 or 1590_._209_._peg_._1981 or 1590_._209_._peg_._1982 or 1590_._209_._peg_._2039 or 1590_._209_._peg_._2334)

75. Gly-Leu ABC transporters (rxn12849_c), EC 3.A.1.5.-
   H2O [cytosol] + ATP [cytosol] + Gly-Leu [extracellular] -> ADP [cytosol] + Phosphate [cytosol] + H+ [cytosol] + Gly-Leu [cytosol]
   Genes: 1590_._209_._peg_._2035 or 1590_._209_._peg_._2037 or 1590_._209_._peg_._2036 or (1590_._209_._peg_._1801 or 1590_._209_._peg_._1822 or 1590_._209_._peg_._1885 or 1590_._209_._peg_._1981 or 1590_._209_._peg_._1982 or 1590_._209_._peg_._2039 or 1590_._209_._peg_._2334)

76. Biotin ABC transporter (rxn05223_c)
   H2O [cytosol] + ATP [cytosol] + BIOT [extracellular] -> ADP [cytosol] + Phosphate [cytosol] + H+ [cytosol] + BIOT [cytosol]
   Genes: 1590_._209_._peg_._870

77. ABC-type manganese permease complex (rxn05149_c), EC 3.6.3.35, 3.A.1.15.-, 7.2.2.c
   H2O [cytosol] + ATP [cytosol] + Mn2+ [extracellular] -> ADP [cytosol] + Phosphate [cytosol] + Mn2+ [cytosol] + H+ [cytosol]
   Genes: 1590_._209_._peg_._2138 and 1590_._209_._peg_._2139 and 1590_._209_._peg_._2140

78. O2 transport via diffusion (rxn05468_c)
   O2 [extracellular] <-> O2 [cytosol]

79. Dipeptide transport via ABC system (gly-glu) (rxn05534_c)
   H2O [cytosol] + ATP [cytosol] + gly-glu-L [extracellular] -> ADP [cytosol] + Phosphate [cytosol] + H+ [cytosol] + gly-glu-L [cytosol]
   Genes: 1590_._209_._peg_._2035 or 1590_._209_._peg_._2037 or 1590_._209_._peg_._2036 or (1590_._209_._peg_._1801 or 1590_._209_._peg_._1822 or 1590_._209_._peg_._1885 or 1590_._209_._peg_._1981 or 1590_._209_._peg_._1982 or 1590_._209_._peg_._2039 or 1590_._209_._peg_._2334)

80. oligopeptide-transporting ATPase (rxn05540_c), EC 3.6.3.23, 3.A.1.5.-
   H2O [cytosol] + ATP [cytosol] + Ala-Gln [extracellular] -> ADP [cytosol] + Phosphate [cytosol] + H+ [cytosol] + Ala-Gln [cytosol]
   Genes: 1590_._209_._peg_._2035 or 1590_._209_._peg_._2037 or 1590_._209_._peg_._2036 or (1590_._209_._peg_._1801 or 1590_._209_._peg_._1822 or 1590_._209_._peg_._1885 or 1590_._209_._peg_._1981 or 1590_._209_._peg_._1982 or 1590_._209_._peg_._2039 or 1590_._209_._peg_._2334)

81. Uracil permease (rxn05197_c), EC 2.A.40.-.-
   H+ [extracellular] + Uracil [extracellular] <-> H+ [cytosol] + Uracil [cytosol]
   Genes: 1590_._209_._peg_._2854 or 1590_._209_._peg_._2775

82. ATP phosphohydrolase (polar-amino-acid-importing) (rxn05155_c), EC 3.6.3.21, 7.4.2.1
   H2O [cytosol] + ATP [cytosol] + L-Glutamine [extracellular] -> ADP [cytosol] + Phosphate [cytosol] + L-Glutamine [cytosol] + H+ [cytosol]
   Genes: 1590_._209_._peg_._1044

83. Dipeptide transport via ABC system (met-ala) (rxn05536_c), EC 3.A.1.5.-
   H2O [cytosol] + ATP [cytosol] + met-L-ala-L [extracellular] -> ADP [cytosol] + Phosphate [cytosol] + H+ [cytosol] + met-L-ala-L [cytosol]
   Genes: 1590_._209_._peg_._2035 or 1590_._209_._peg_._2037 or 1590_._209_._peg_._2036 or (1590_._209_._peg_._1801 or 1590_._209_._peg_._1822 or 1590_._209_._peg_._1885 or 1590_._209_._peg_._1981 or 1590_._209_._peg_._1982 or 1590_._209_._peg_._2039 or 1590_._209_._peg_._2334)

84. Dipeptide transport via ABC system (gly-asn) (rxn05546_c), EC 3.A.1.5.-
   H2O [cytosol] + ATP [cytosol] + gly-asn-L [extracellular] -> ADP [cytosol] + Phosphate [cytosol] + H+ [cytosol] + gly-asn-L [cytosol]
   Genes: 1590_._209_._peg_._2035 or 1590_._209_._peg_._2037 or 1590_._209_._peg_._2036 or (1590_._209_._peg_._1801 or 1590_._209_._peg_._1822 or 1590_._209_._peg_._1885 or 1590_._209_._peg_._1981 or 1590_._209_._peg_._1982 or 1590_._209_._peg_._2039 or 1590_._209_._peg_._2334)

85. Potassium uptake (rxn05206_c), EC 1.A.1.-.-
   K+ [extracellular] <-> K+ [cytosol]
   Genes: 1590_._209_._peg_._2679

86. oligopeptide-transporting ATPase (rxn05543_c), EC 3.6.3.23, 3.A.1.5.-
   H2O [cytosol] + ATP [cytosol] + Ala-His [extracellular] -> ADP [cytosol] + Phosphate [cytosol] + H+ [cytosol] + Ala-His [cytosol]
   Genes: 1590_._209_._peg_._2035 or 1590_._209_._peg_._2037 or 1590_._209_._peg_._2036 or (1590_._209_._peg_._1801 or 1590_._209_._peg_._1822 or 1590_._209_._peg_._1885 or 1590_._209_._peg_._1981 or 1590_._209_._peg_._1982 or 1590_._209_._peg_._2039 or 1590_._209_._peg_._2334)

87. thiamine transport via ABC system (rxn05177_c), EC 7.6.2.p
   H2O [cytosol] + ATP [cytosol] + Thiamin [extracellular] -> ADP [cytosol] + Phosphate [cytosol] + H+ [cytosol] + Thiamin [cytosol]
   Genes: 1590_._209_._peg_._828 and 1590_._209_._peg_._829

88. CO2 transporter via diffusion (rxn05467_c)
   CO2 [extracellular] <-> CO2 [cytosol]

89. Menaquinone transport (rxn12664_c)
   Menaquinone 7 [extracellular] -> Menaquinone 7 [cytosol]

90. Heme transport via ABC system (rxn05148_c)
   H2O [cytosol] + ATP [cytosol] + Heme [extracellular] -> ADP [cytosol] + Phosphate [cytosol] + Heme [cytosol] + H+ [cytosol]

91. spermidine transport via ABC system (rxn05175_c), EC 3.6.3.31
   H2O [cytosol] + ATP [cytosol] + Spermidine [extracellular] -> ADP [cytosol] + Phosphate [cytosol] + H+ [cytosol] + Spermidine [cytosol]

92. ATP-dependent permease AUS1 (rxn12860_c)
   Lanosterol [extracellular] -> Lanosterol [cytosol]

93. sulfate transport in via proton symport (rxn05651_c), EC 2.A.53.-.-
   Sulfate [extracellular] + H+ [extracellular] -> Sulfate [cytosol] + H+ [cytosol]

94. chlorideion transport out via diffusion (rxn10473_c)
   Cl- [extracellular] -> Cl- [cytosol]

95. Octadecanoate transport via proton symport (rxn10161_c)
   H+ [extracellular] + ocdca [extracellular] -> H+ [cytosol] + ocdca [cytosol]

96. nonpolar-amino-acid-transporting ATPase (rxn05179_c), EC 3.6.3.22
   H2O [cytosol] + ATP [cytosol] + L-Isoleucine [extracellular] -> ADP [cytosol] + Phosphate [cytosol] + H+ [cytosol] + L-Isoleucine [cytosol]

97. calcium transport in/out via proton antiporter (rxn05514_c), EC 2.A.19.-.-
   Ca2+ [extracellular] + H+ [cytosol] -> Ca2+ [cytosol] + H+ [extracellular]

98. NMN permease (rxn10181_c)
   Nicotinamide ribonucleotide [extracellular] -> Nicotinamide ribonucleotide [cytosol]

99. Pantothenate sodium symporter (rxn10180_c)
   PAN [extracellular] + Na+ [extracellular] -> PAN [cytosol] + Na+ [cytosol]

100. folate transport via proton simport (rxn05255_c)
   H+ [extracellular] + Folate [extracellular] -> H+ [cytosol] + Folate [cytosol]

101. nonpolar-amino-acid-transporting ATPase (rxn05168_c), EC 3.6.3.22
   H2O [cytosol] + ATP [cytosol] + L-Valine [extracellular] -> ADP [cytosol] + Phosphate [cytosol] + H+ [cytosol] + L-Valine [cytosol]

102. Copper transport via ABC system (rxn10481_c)
   H2O [cytosol] + ATP [cytosol] + Cu2+ [extracellular] -> ADP [cytosol] + Phosphate [cytosol] + Cu2+ [cytosol] + H+ [cytosol]
   Genes: 1590_._209_._peg_._1399 or 1590_._209_._peg_._2816 or 1590_._209_._peg_._2846

103. Copper-transporting ATPase (rxn05528_c), EC 3.6.3.-, 3.6.3.4, 3.A.3.-.-
   H2O [cytosol] + ATP [cytosol] + Cu2+ [cytosol] -> ADP [cytosol] + Phosphate [cytosol] + Cu2+ [extracellular] + H+ [cytosol]
   Genes: 1590_._209_._peg_._1399 or 1590_._209_._peg_._2816 or 1590_._209_._peg_._2846

104. Mg2+-importing ATPase (rxn10571_c), EC 3.6.3.2, 7.2.2.m
   H2O [cytosol] + ATP [cytosol] + Mg [extracellular] -> ADP [cytosol] + Phosphate [cytosol] + H+ [cytosol] + Mg [cytosol]

105. magnesium transport in/out via permease (no H+) (rxn05616_c), EC 1.A.35.-.-
   Mg [cytosol] <-> Mg [extracellular]
   Genes: 1590_._209_._peg_._1737 or 1590_._209_._peg_._2

Genes: 1590_._209_._peg_._2116, 1590_._209_._peg_._2757, 1590_._209_._peg_._397, 1590_._209_._peg_._2758, 1590_._209_._peg_._398, 1590_._209_._peg_._1399, 1590_._209_._peg_._2816, 1590_._209_._peg_._2846, 1590_._209_._peg_._2660, 1590_._209_._peg_._2825, 1590_._209_._peg_._340, 1590_._209_._peg_._2035, 1590_._209_._peg_._2037, 1590_._209_._peg_._2036, 1590_._209_._peg_._1801, 1590_._209_._peg_._1822, 1590_._209_._peg_._1885, 1590_._209_._peg_._1981, 1590_._209_._peg_._1982, 1590_._209_._peg_._2039, 1590_._209_._peg_._2334, 1590_._209_._peg_._1038, 1590_._209_._peg_._1125, 1590_._209_._peg_._1129, 1590_._209_._peg_._675, 1590_._209_._peg_._2029, 1590_._209_._peg_._96, 1590_._209_._peg_._728, 1590_._209_._peg_._729, 1590_._209_._peg_._1586, 1590_._209_._peg_._813, 1590_._209_._peg_._815, 1590_._209_._peg_._2051, 1590_._209_._peg_._858, 1590_._209_._peg_._616, 1590_._209_._peg_._2363, 1590_._209_._peg_._2364, 1590_._209_._peg_._2367, 1590_._209_._peg_._2377, 1590_._209_._peg_._2365, 1590_._209_._peg_._2366, 1590_._209_._peg_._2115, 1590_._209_._peg_._520, 1590_._209_._peg_._1003, 1590_._209_._peg_._1264, 1590_._209_._peg_._1968, 1590_._209_._peg_._1063, 1590_._209_._peg_._1064, 1590_._209_._peg_._951, 1590_._209_._peg_._2237, 1590_._209_._peg_._875, 1590_._209_._peg_._1352, 1590_._209_._peg_._1463, 1590_._209_._peg_._2985, 1590_._209_._peg_._842, 1590_._209_._peg_._843, 1590_._209_._peg_._2564, 1590_._209_._peg_._2854, 1590_._209_._peg_._278, 1590_._209_._peg_._1769, 1590_._209_._peg_._1771, 1590_._209_._peg_._2147, 1590_._209_._peg_._1852, 1590_._209_._peg_._2135, 1590_._209_._peg_._2454, 1590_._209_._peg_._2450, 1590_._209_._peg_._2451, 1590_._209_._peg_._2456, 1590_._209_._peg_._2455, 1590_._209_._peg_._337, 1590_._209_._peg_._2212, 1590_._209_._peg_._1073, 1590_._209_._peg_._1579, 1590_._209_._peg_._1753, 1590_._209_._peg_._1022, 1590_._209_._peg_._2305, 1590_._209_._peg_._2593, 1590_._209_._peg_._2639, 1590_._209_._peg_._1442, 1590_._209_._peg_._1622, 1590_._209_._peg_._752, 1590_._209_._peg_._784, 1590_._209_._peg_._1737, 1590_._209_._peg_._2, 1590_._209_._peg_._1245, 1590_._209_._peg_._793, 1590_._209_._peg_._794, 1590_._209_._peg_._1775, 1590_._209_._peg_._1167, 1590_._209_._peg_._2562, 1590_._209_._peg_._870, 1590_._209_._peg_._2138, 1590_._209_._peg_._2139, 1590_._209_._peg_._2140, 1590_._209_._peg_._2775, 1590_._209_._peg_._1044, 1590_._209_._peg_._2679, 1590_._209_._peg_._828, 1590_._209_._peg_._829, 1590_._209_._peg_._1134, 1590_._209_._peg_._1328, 1590_._209_._peg_._1427, 1590_._209_._peg_._2092, 1590_._209_._peg_._674, 1590_._209_._peg_._774, 1590_._209_._peg_._977, 1590_._209_._peg_._2502, 1590_._209_._peg_._676, 1590_._209_._peg_._1428, 1590_._209_._peg_._2501